Methionine Metabolism in Elusimicrobium minutum Pei191
Subsystem of EMBL GEMs Elusimicrobium minutum Pei191, a genome-scale metabolic model of Elusimicrobium minutum Pei191. It holds 12 reactions and 5 genes.
The model file names no subsystems; reactions are grouped by the subsystem or pathway that their identifiers have in BiGG, VMH, KEGG or MetaCyc, so a group may be only a fragment of its pathway.

reaction | equation | compartment | EC | gene rule | PMID
Adenosylhomocysteinase | S-Adenosyl-L-homocysteine + H2O ⇌ Adenosine + L-Homocysteine | cytosol | 3.3.1.1 | - | -
1 2 dihydroxy 3 keto 5 methylthiopentene dioxygenase  2 keto 4 methylthiobutyrate | O2 + 1 2 dihydroxy 3 keto 5 methylthiopentene → Formate + 2-keto-4-methylthiobutyrate | cytosol | - | - | -
Homoserine O trans acetylase | Acetyl-CoA + L-Homoserine ⇌ CoA + O Acetyl L homoserine | cytosol | 2.3.1.31 | WP_012414461.1 | -
O acetylhomoserine  thiol  lyase | Hydrogen sulfide + O Acetyl L homoserine → Acetate + H+ + L-Homocysteine | cytosol | 2.5.1.49 | WP_012414462.1 | -
Homoserine O-succinyltransferase | L-Homoserine + Succinyl-CoA → CoA + O-Succinyl-L-homoserine | cytosol | 2.3.1.46 | WP_012414461.1 | -
O-succinylhomoserine lyase (L-cysteine) | L-Cysteine + O-Succinyl-L-homoserine → L-Cystathionine + H+ + Succinate | cytosol | 2.5.1.48 | WP_012414462.1 | -
Cystathionine b-lyase | L-Cystathionine + H2O → L-Homocysteine + Ammonium + Pyruvate | cytosol | 4.4.1.8 | WP_012415085.1 | -
Methionine adenosyltransferase | ATP + H2O + L-Methionine → S-Adenosyl-L-methionine + Phosphate + Diphosphate | cytosol | 2.5.1.6 | WP_012415411.1 | -
Methionine oxidation (spontaneous) | Hydrogen peroxide + L-Methionine → H2O + L-Methionine Sulfoxide | cytosol | - | none (spontaneous) | -
L-methionine-S-oxide reductase | L-Methionine Sulfoxide + Reduced thioredoxin → H2O + L-Methionine + Oxidized thioredoxin | cytosol | 1.8.4.14 | WP_012415549.1 | -
Methionine oxidation 2 (spontaneous) | Hydrogen peroxide + L-Methionine → H2O + L-methionine-R-sulfoxide | cytosol | - | none (spontaneous) | -
L-methionine-R-sulfoxide reductase | L-methionine-R-sulfoxide + Reduced thioredoxin → H2O + L-Methionine + Oxidized thioredoxin | cytosol | 1.8.4.14 | WP_012415549.1 | -

Genes: WP_012414462.1, WP_012415085.1, WP_012414461.1, WP_012415411.1, WP_012415549.1